CDP-6-deoxy-D-gulose biosynthesis in an organism or community that the file does not name
Subsystem of DF (cumbof/muODE), a genome-scale metabolic model of an organism or community that the file does not name. It holds 5 reactions and 2 genes.

1. alpha-D-Glucose 1-phosphate 1,6-phosphomutase (rxn00704_c0), EC 5.4.2.2
   Glucose-1-phosphate <=> D-glucose-6-phosphate  (cytosol)
   Genes: CP102279_1_2653
   KEGG R08639; MetaNetX MNXR102548

2. D-Ribose 1,5-phosphomutase (rxn00778_c0), EC 5.4.2.7
   Ribose 1-phosphate <=> ribose-5-phosphate  (cytosol)
   Genes: CP102279_1_2653 or CP102279_1_91
   MetaNetX MNXR106810

3. alpha-D-Hexose 1-phosphate 1,6-phosphomutase (rxn02379_c0), EC 5.4.2.2
   alpha-D-Hexose 1-phosphate <=> alpha-D-Hexose 6-phosphate  (cytosol)
   Genes: CP102279_1_2653
   KEGG R03319; MetaNetX MNXR108091

4. alpha-D-glucose 1,6-phosphomutase (rxn12204_c0), EC 5.4.2.2
   Glucose-1-phosphate <=> beta-D-Glucose 6-phosphate  (cytosol)
   Genes: CP102279_1_2653

5. D-Ribose 1,5-phosphomutase (rxn15115_c0), EC 5.4.2.7
   Ribose 1-phosphate <=> alpha-D-Ribose 5-phosphate  (cytosol)
   Genes: CP102279_1_2653 or CP102279_1_91